Thiamine metabolism - Alteromonas sp. B31-7
KEGG pathway altb00730
Organism: Alteromonas sp. B31-7 (Prokaryotes > Bacteria > other Gammaproteobacteria > Alteromonas)
Derived from the reference map by orthology, which does not show that the pathway is active here.
Only part of this genome's gene assignments is listed here.
Class: Metabolism > Metabolism of cofactors and vitamins

[Thiamine biosynthesis, prokaryotes, AIR (+ DXP/tyrosine) => TMP/TPP (module M00127, partly present)]
1. Sulfur-carrier protein => Adenylyl-[sulfur-carrier protein]. Reaction R07459.
2. Adenylyl-[sulfur-carrier protein] => Thiocarboxy-[sulfur-carrier protein]. Reaction R07461.
3. New starting compound: L-Tyrosine => Iminoglycine. L-Tyrosine + S-Adenosyl-L-methionine + Reduced acceptor <=> Iminoglycine + 4-Cresol + 5'-Deoxyadenosine + L-Methionine + Acceptor (R10246, EC 4.1.99.19). Catalysed by 2-iminoacetate synthase: thiH (IUA53_00480).
4. 1-Deoxy-D-xylulose 5-phosphate + Iminoglycine + Thiocarboxy-[sulfur-carrier protein] => 2-[(2R,5Z)-2-Carboxy-4-methylthiazol-5(2H)-ylidene]ethyl phosphate. Reaction R10247.
5. 2-[(2R,5Z)-2-Carboxy-4-methylthiazol-5(2H)-ylidene]ethyl phosphate => 2-(2-Carboxy-4-methylthiazol-5-yl)ethyl phosphate. Reaction R09977.
6. New starting compound: Aminoimidazole ribotide => 4-Amino-2-methyl-5-(phosphooxymethyl)pyrimidine. Aminoimidazole ribotide + S-Adenosyl-L-methionine <=> 4-Amino-2-methyl-5-(phosphooxymethyl)pyrimidine + 5'-Deoxyadenosine + L-Methionine + Formate + CO (R03472, EC 4.1.99.17). Catalysed by phosphomethylpyrimidine synthase: thiC (IUA53_00505).
7. 4-Amino-2-methyl-5-(phosphooxymethyl)pyrimidine => 4-Amino-5-hydroxymethyl-2-methylpyrimidine diphosphate. ATP + 4-Amino-2-methyl-5-(phosphooxymethyl)pyrimidine <=> ADP + 4-Amino-5-hydroxymethyl-2-methylpyrimidine diphosphate (R04509, EC 2.7.4.7). Catalysed by hydroxymethylpyrimidine kinase / phosphomethylpyrimidine kinase / thiamine-phosphate diphosphorylase: thiE (IUA53_00500).
8. 4-Amino-5-hydroxymethyl-2-methylpyrimidine diphosphate + 2-(2-Carboxy-4-methylthiazol-5-yl)ethyl phosphate => Thiamin monophosphate. 4-Amino-5-hydroxymethyl-2-methylpyrimidine diphosphate + 2-(2-Carboxy-4-methylthiazol-5-yl)ethyl phosphate <=> Thiamin monophosphate + Diphosphate + CO2 (R10712, EC 2.5.1.3). Catalysed by hydroxymethylpyrimidine kinase / phosphomethylpyrimidine kinase / thiamine-phosphate diphosphorylase: thiE.
9. Thiamin monophosphate => Thiamin diphosphate. ATP + Thiamin monophosphate <=> ADP + Thiamin diphosphate (R00617, EC 2.7.4.16). Catalysed by thiamine-monophosphate kinase: thiL (IUA53_06655).

[Thiamine salvage pathway, HMP/HET => TMP (module M00899, partly present)]
1. 5-(2-Hydroxyethyl)-4-methylthiazole => 4-Methyl-5-(2-phosphooxyethyl)thiazole. Reaction R04448.
2. New starting compound: 4-Amino-5-hydroxymethyl-2-methylpyrimidine => 4-Amino-2-methyl-5-(phosphooxymethyl)pyrimidine. ATP + 4-Amino-5-hydroxymethyl-2-methylpyrimidine <=> ADP + 4-Amino-2-methyl-5-(phosphooxymethyl)pyrimidine (R03471, EC 2.7.1.49). Catalysed by hydroxymethylpyrimidine kinase / phosphomethylpyrimidine kinase / thiamine-phosphate diphosphorylase: thiE.
3. 4-Amino-2-methyl-5-(phosphooxymethyl)pyrimidine => 4-Amino-5-hydroxymethyl-2-methylpyrimidine diphosphate. Reaction R04509 (thiE), as in step 7 of module M00127.
4. 4-Amino-5-hydroxymethyl-2-methylpyrimidine diphosphate + 4-Methyl-5-(2-phosphooxyethyl)thiazole => Thiamin monophosphate. 4-Amino-5-hydroxymethyl-2-methylpyrimidine diphosphate + 4-Methyl-5-(2-phosphooxyethyl)thiazole <=> Diphosphate + Thiamin monophosphate (R03223, EC 2.5.1.3). Catalysed by hydroxymethylpyrimidine kinase / phosphomethylpyrimidine kinase / thiamine-phosphate diphosphorylase: thiE.

[Further reactions]
Thiamin monophosphate => Thiamine. Thiamin monophosphate + H2O <=> Thiamine + Orthophosphate (R02135, EC 3.1.3.1, 3.1.3.100). Catalysed by alkaline phosphatase: IUA53_07265; ribosome biogenesis GTPase / thiamine phosphate phosphatase: rsgA (IUA53_17730).
Thiamin diphosphate => Thiamin monophosphate. Thiamin diphosphate + H2O <=> Thiamin monophosphate + Orthophosphate (R00615, EC 3.6.1.-). Catalysed by ribosome biogenesis GTPase / thiamine phosphate phosphatase: rsgA.
Thiamin diphosphate => Thiamin triphosphate. Thiamin diphosphate + ADP <=> Thiamin triphosphate + AMP (R11319, EC 2.7.4.3). Catalysed by adenylate kinase: adk (IUA53_06860).
D-Glyceraldehyde 3-phosphate + Pyruvate => 1-Deoxy-D-xylulose 5-phosphate. Pyruvate + D-Glyceraldehyde 3-phosphate <=> 1-Deoxy-D-xylulose 5-phosphate + CO2 (R05636, EC 2.2.1.7). Catalysed by 1-deoxy-D-xylulose-5-phosphate synthase: dxs (IUA53_06665).
